A KEGG organism pathway
Organism: Pseudoxanthomonas sp. JC1303
The steps and any description are KEGG's general ones. This genome's genes are matched to them by orthology.
Only part of this genome's gene assignments is listed here.

## Reactions
  dTMP => dTDP. ATP + dTMP <=> ADP + dTDP (R02094, EC 2.7.4.9). Catalysed by dTMP kinase: tmk (ACORQU_14245).
  Hypoxanthine => Xanthine. Hypoxanthine + NAD+ + H2O <=> Xanthine + NADH + H+ (R01768, EC 1.17.1.4). Catalysed by xanthine dehydrogenase YagR molybdenum-binding subunit: paoC (ACORQU_17800); xanthine dehydrogenase YagT iron-sulfur-binding subunit: paoA (ACORQU_17810).
  Xanthosine 5'-phosphate => GMP. ATP + Xanthosine 5'-phosphate + Ammonia <=> AMP + Diphosphate + GMP (R01230, EC 6.3.5.2). Catalysed by GMP synthase (glutamine-hydrolysing): guaA (ACORQU_17360).
  Xanthosine 5'-phosphate => GMP. ATP + Xanthosine 5'-phosphate + L-Glutamine + H2O <=> AMP + Diphosphate + GMP + L-Glutamate (R01231, EC 6.3.5.2). Catalysed by GMP synthase (glutamine-hydrolysing): guaA.
  dUMP => dUDP. ATP + dUMP <=> ADP + dUDP (R02098, EC 2.7.4.9). Catalysed by dTMP kinase: tmk.
  dTTP => dTMP. dTTP + H2O <=> dTMP + Diphosphate (R11323, EC 3.6.1.9). Catalysed by nucleoside triphosphate diphosphatase: mazG (ACORQU_01995).
  ATP => AMP. ATP + H2O <=> AMP + Diphosphate (R00087, EC 3.6.1.9). Catalysed by nucleoside triphosphate diphosphatase: mazG.
  GTP => GMP. GTP + H2O <=> GMP + Diphosphate (R00426, EC 3.6.1.9). Catalysed by nucleoside triphosphate diphosphatase: mazG.
  UTP => UMP. UTP + H2O <=> UMP + Diphosphate (R00662, EC 3.6.1.9). Catalysed by nucleoside triphosphate diphosphatase: mazG.
  CTP => CMP. CTP + H2O <=> CMP + Diphosphate (R00515, EC 3.6.1.9). Catalysed by nucleoside triphosphate diphosphatase: mazG.

The pathway described above: Nucleotide metabolism - Pseudoxanthomonas sp. JC1303
KEGG pathway psjc01232
Class: Pathway map
